One subsystem of SRR9206317.asm1 (Gibbons-Lab/2021_microbiome_course_data), a genome-scale metabolic model of an organism or community that the file does not name: 21 reactions and 15 genes.
The model file names no subsystems; reactions are grouped by the subsystem or pathway that their identifiers have in BiGG, VMH, KEGG or MetaCyc, so a group may be only a fragment of its pathway.

1. Allantoate amidinohydrolase  reversible, EC 3.5.3.4
   Allantoate + H2O <-> (-)-Ureidoglycolate + Urea  (cytosol)

2. N-Formyl-L-glutamate amidohydrolase, EC 3.5.1.68
   N-Formyl-L-glutamate + H2O -> Formate + L-Glutamate + H+  (cytosol)

3. Histidinol-phosphate transaminase, EC 2.6.1.9
   L-Glutamate + 3-(Imidazol-4-yl)-2-oxopropyl phosphate -> 2-Oxoglutarate + L-Histidinol phosphate  (cytosol)
   Genes: k141_22_30

4. Histidinol-phosphatase, EC 3.1.3.15
   H2O + L-Histidinol phosphate -> L-Histidinol + Phosphate  (cytosol)
   Genes: k141_22_31 or k141_59_19

5. Histidinol dehydrogenase, cytosol, EC 1.1.1.23
   H2O + L-Histidinol + 2 Nicotinamide adenine dinucleotide -> 3 H+ + L-Histidine + 2 Nicotinamide adenine dinucleotide - reduced  (cytosol)
   Genes: k141_22_29

6. Histidase r, EC 4.3.1.3
   L-Histidine -> Ammonium + Urocanate  (cytosol)
   Genes: k141_43_15

7. Urocanase, EC 4.2.1.49
   H2O + Urocanate -> 4-Imidazolone-5-propanoate  (cytosol)
   Genes: k141_43_14

8. 4 Imidazolone 5 propanoate propionase
   4-Imidazolone-5-propanoate + H2O -> N-Formimino-L-glutamate  (cytosol)
   Genes: k141_43_16

9. N Formimino L glutamate formiminohydrolase
   H2O + N-Formimino-L-glutamate -> Formamide + L-Glutamate  (cytosol)

10. Imidazolonepropionase, EC 3.5.2.7
   4-Imidazolone-5-propanoate + H2O -> N-Formimidoyl-L-glutamate  (cytosol)
   Genes: k141_43_16

11. Formimidoyltransferase cyclodeaminase, EC 2.1.2.5, 4.3.1.4
   N-Formimidoyl-L-glutamate + 5,6,7,8-Tetrahydrofolate -> 5-Formiminotetrahydrofolate + L-Glutamate  (cytosol)
   Genes: k141_43_13

12. Histidinol dehydrogenase, EC 1.1.1.23
   H2O + L-Histidinol + 2 Nicotinamide adenine dinucleotide -> 3 H+ + L-Histidine + 2 Nicotinamide adenine dinucleotide - reduced  (cytosol)
   Genes: k141_22_29

13. Histidinol dehydrogenase step (Histidinal forming)
   L-Histidinol + Nicotinamide adenine dinucleotide <-> H+ + L-histidinal + Nicotinamide adenine dinucleotide - reduced  (cytosol)
   Genes: k141_22_29

14. Histidinol dehydrogenase (histidine forming)
   H2O + L-histidinal + Nicotinamide adenine dinucleotide -> 2 H+ + L-Histidine + Nicotinamide adenine dinucleotide - reduced  (cytosol)
   Genes: k141_22_29

15. Phosphoribosylpyrophosphate synthetase, EC 2.7.6.1
   ATP + Alpha-D-Ribose 5-phosphate <-> AMP + H+ + 5-Phospho-alpha-D-ribose 1-diphosphate  (cytosol)
   Genes: k141_22_234

16. ATP phosphoribosyltransferase, EC 2.4.2.17
   ATP + 5-Phospho-alpha-D-ribose 1-diphosphate -> Diphosphate + 1-(5-Phosphoribosyl)-ATP  (cytosol)
   Genes: k141_22_28

17. Phosphoribosyl-ATP pyrophosphatase, EC 3.6.1.31
   H2O + 1-(5-Phosphoribosyl)-ATP -> H+ + Diphosphate + 1-(5-Phosphoribosyl)-AMP  (cytosol)
   Genes: k141_22_29 or k141_22_35 or k141_59_63

18. Phosphoribosyl-AMP cyclohydrolase, EC 3.5.4.19
   H2O + 1-(5-Phosphoribosyl)-AMP -> 1-(5-Phosphoribosyl)-5-[(5-phosphoribosylamino)methylideneamino]imidazole-4-carboxamide  (cytosol)
   Genes: k141_22_29 or k141_22_35

19. 1-(5-phosphoribosyl)-5-[(5-phosphoribosylamino)methylideneamino)imidazole-4-carboxamide isomerase, EC 5.3.1.16
   1-(5-Phosphoribosyl)-5-[(5-phosphoribosylamino)methylideneamino]imidazole-4-carboxamide <-> 5-[(5-phospho-1-deoxyribulos-1-ylamino)methylideneamino]-1-(5-phosphoribosyl)imidazole-4-carboxamide  (cytosol)
   Genes: k141_22_33 or k141_22_34

20. Imidazole-glycerol-3-phosphate synthase, EC 2.4.2.-, 4.1.3.-
   L-Glutamine + 5-[(5-phospho-1-deoxyribulos-1-ylamino)methylideneamino]-1-(5-phosphoribosyl)imidazole-4-carboxamide -> 5-Amino-1-(5-Phospho-D-ribosyl)imidazole-4-carboxamide + D-erythro-1-(Imidazol-4-yl)glycerol 3-phosphate + L-Glutamate + H+  (cytosol)
   Genes: k141_22_32 or k141_22_34 or (k141_22_32 and k141_22_34)

21. Imidazoleglycerol-phosphate dehydratase, EC 4.2.1.19
   D-erythro-1-(Imidazol-4-yl)glycerol 3-phosphate -> H2O + 3-(Imidazol-4-yl)-2-oxopropyl phosphate  (cytosol)
   Genes: k141_22_31

Subsystem: Histidine metabolism